oleate beta-oxidation in an organism or community that the file does not name
Subsystem of GCA_023347275.1 (dienerlab/2026_strain_course), a genome-scale metabolic model of an organism or community that the file does not name. It holds 103 reactions and 6 genes.

1. Succinyl-CoA:acetyl-CoA C-acyltransferase, EC 2.3.1.16, 2.3.1.9
   CoA + 3-Oxoadipyl-CoA -> Acetyl-CoA + Succinyl-CoA  (cytosol)
   Genes: CP094468_1_797

2. Acetyl-CoA:acetyl-CoA C-acetyltransferase, EC 2.3.1.16, 2.3.1.9
   2 Acetyl-CoA <-> CoA + Acetoacetyl-CoA  (cytosol)
   Genes: CP094468_1_797

3. (S)-3-Hydroxybutanoyl-CoA:NAD+ oxidoreductase, EC 1.1.1.35
   NAD + (S)-3-Hydroxybutyryl-CoA <-> H+ + NADH + Acetoacetyl-CoA  (cytosol)
   Genes: CP094468_1_799

4. acetyl-CoA:propanoyl-CoA 2-C-acetyltransferase, EC 2.3.1.16, 2.3.1.9
   Acetyl-CoA + Propionyl-CoA <-> CoA + 2-Methylacetoacetyl-CoA  (cytosol)
   Genes: CP094468_1_797

5. butanoyl-CoA:acetyl-CoA C-butanoyltransferase, EC 2.3.1.16, 2.3.1.9
   Acetyl-CoA + Butyryl-CoA <-> CoA + 3-Oxohexanoyl-CoA  (cytosol)
   Genes: CP094468_1_797

6. (S)-Hydroxyhexanoyl-CoA:NAD+ oxidoreductase, EC 1.1.1.35
   NAD + (S)-Hydroxyhexanoyl-CoA <-> H+ + NADH + 3-Oxohexanoyl-CoA  (cytosol)
   Genes: CP094468_1_799

7. Octanoyl-CoA:acetyl-CoA C-acyltransferase, EC 2.3.1.16, 2.3.1.9
   Acetyl-CoA + Octanoyl-CoA <-> CoA + 3-Oxodecanoyl-CoA  (cytosol)
   Genes: CP094468_1_797

8. (S)-Hydroxydecanoyl-CoA:NAD+ oxidoreductase, EC 1.1.1.35
   NAD + (S)-Hydroxydecanoyl-CoA <-> H+ + NADH + 3-Oxodecanoyl-CoA  (cytosol)
   Genes: CP094468_1_799

9. myristoyl-CoA:acetylCoA C-myristoyltransferase, EC 2.3.1.16, 2.3.1.9
   Acetyl-CoA + Myristoyl-CoA <-> CoA + 3-Oxopalmitoyl-CoA  (cytosol)
   Genes: CP094468_1_797

10. (S)-3-Hydroxyhexadecanoyl-CoA:NAD+ oxidoreductase, EC 1.1.1.35
   NAD + (S)-3-Hydroxyhexadecanoyl-CoA <-> H+ + NADH + 3-Oxopalmitoyl-CoA  (cytosol)
   Genes: CP094468_1_799

11. Decanoyl-CoA:acetyl-CoA C-acyltransferase, EC 2.3.1.16, 2.3.1.9
   Acetyl-CoA + Decanoyl-CoA <-> CoA + 3-Oxododecanoyl-CoA  (cytosol)
   Genes: CP094468_1_797

12. (S)-3-Hydroxydodecanoyl-CoA:NAD+ oxidoreductase, EC 1.1.1.35
   NAD + (S)-3-Hydroxydodecanoyl-CoA <-> H+ + NADH + 3-Oxododecanoyl-CoA  (cytosol)
   Genes: CP094468_1_799

13. Hexanoyl-CoA:acetyl-CoA C-acyltransferase, EC 2.3.1.16, 2.3.1.9
   Acetyl-CoA + Hexanoyl-CoA <-> CoA + 3-Oxooctanoyl-CoA  (cytosol)
   Genes: CP094468_1_797

14. (S)-Hydroxyoctanoyl-CoA:NAD+ oxidoreductase, EC 1.1.1.35
   NAD + (S)-Hydroxyoctanoyl-CoA <-> H+ + NADH + 3-Oxooctanoyl-CoA  (cytosol)
   Genes: CP094468_1_799

15. rxn03796, EC 2.3.1.16, 2.3.1.9
   CoA + Benzoyl acetyl-CoA <-> H+ + Acetyl-CoA + Benzoyl-CoA  (cytosol)
   Genes: CP094468_1_797

16. Acyl-CoA:acetyl-CoA C-acyltransferase, EC 2.3.1.16, 2.3.1.9
   Acetyl-CoA + Acyl-CoA <-> CoA + 3-Oxoacyl-CoA  (cytosol)
   Genes: CP094468_1_797

17. (3S)-3-Hydroxyacyl-CoA:NAD+ oxidoreductase, EC 1.1.1.35
   NAD + (S)-3-Hydroxyacyl-CoA <-> H+ + NADH + 3-Oxoacyl-CoA  (cytosol)
   Genes: CP094468_1_799

18. Lauroyl-CoA:acetyl-CoA C-acyltransferase, EC 2.3.1.16, 2.3.1.9
   Acetyl-CoA + Lauroyl-CoA <-> CoA + 3-Oxotetradecanoyl-CoA  (cytosol)
   Genes: CP094468_1_797

19. (S)-3-Hydroxytetradecanoyl-CoA:NAD+ oxidoreductase, EC 1.1.1.35
   H+ + NADH + 3-Oxotetradecanoyl-CoA -> NAD + (S)-3-Hydroxytetradecanoyl-CoA  (cytosol)
   Genes: CP094468_1_799

20. (S)-3-Hydroxytetradecanoyl-CoA hydro-lyase, EC 4.2.1.74
   (S)-3-Hydroxytetradecanoyl-CoA <-> H2O + (2E)-Tetradecenoyl-CoA  (cytosol)

21. Tetradecanoyl-CoA:(acceptor) 2,3-oxidoreductase, EC 1.3.8.7
   H+ + FAD + Myristoyl-CoA <-> FADH2 + (2E)-Tetradecenoyl-CoA  (cytosol)
   Genes: CP094468_1_1902 or CP094468_1_800

22. rxn07681, EC 2.3.1.16, 2.3.1.9
   Acetyl-CoA + OPC6-CoA <-> CoA + 3-Oxo-OPC8-CoA  (cytosol)
   Genes: CP094468_1_797

23. rxn07680, EC 1.1.1.35
   NAD + 3-Hydroxy-OPC8-CoA <-> H+ + NADH + 3-Oxo-OPC8-CoA  (cytosol)
   Genes: CP094468_1_799

24. rxn07685, EC 2.3.1.16, 2.3.1.9
   Acetyl-CoA + OPC4-CoA <-> CoA + 3-Oxo-OPC6-CoA  (cytosol)
   Genes: CP094468_1_797

25. rxn07684, EC 1.1.1.35
   NAD + 3-Hydroxy-OPC6-CoA <-> H+ + NADH + 3-Oxo-OPC6-CoA  (cytosol)
   Genes: CP094468_1_799

26. rxn07689, EC 2.3.1.16, 2.3.1.9
   Acetyl-CoA + (+)-7-Isojasmonic acid CoA <-> CoA + 3-Oxo-OPC4-CoA  (cytosol)
   Genes: CP094468_1_797

27. rxn07688, EC 1.1.1.35
   NAD + 3-Hydroxy-OPC4-CoA <-> H+ + NADH + 3-Oxo-OPC4-CoA  (cytosol)
   Genes: CP094468_1_799

28. rxn07727, EC 2.3.1.16, 2.3.1.9
   Acetyl-CoA + (4Z,7Z,10Z,13Z,16Z,19Z)-Docosahexaenoyl-CoA <-> CoA + (6Z,9Z,12Z,15Z,18Z,21Z)-3-Oxotetracosahexa-6,9,12,15,18,21-enoyl-CoA  (cytosol)
   Genes: CP094468_1_797

29. rxn07726, EC 1.1.1.35, 1.1.1.211
   NAD + (6Z,9Z,12Z,15Z,18Z,21Z)-3-Hydroxytetracosahexa-6,9,12,15,18,21- enoyl-CoA <-> H+ + NADH + (6Z,9Z,12Z,15Z,18Z,21Z)-3-Oxotetracosahexa-6,9,12,15,18,21-enoyl-CoA  (cytosol)
   Genes: CP094468_1_799

30. rxn07743, EC 2.3.1.16, 2.3.1.9
   Acetyl-CoA + (4Z,7Z,10Z,13Z,16Z)-Docosapentaenoyl-CoA <-> CoA + (6Z,9Z,12Z,15Z,18Z)-3-Oxotetracosapenta-6,9,12,15,18-enoyl-CoA  (cytosol)
   Genes: CP094468_1_797

31. rxn07742, EC 1.1.1.35, 1.1.1.211
   NAD + (6Z,9Z,12Z,15Z,18Z)-3-Hydroxytetracosapenta-6,9,12,15,18-enoyl-CoA <-> H+ + NADH + (6Z,9Z,12Z,15Z,18Z)-3-Oxotetracosapenta-6,9,12,15,18-enoyl-CoA  (cytosol)
   Genes: CP094468_1_799

32. 7-methyl-3-oxo-6-octenoyl-CoA:acetyl-CoA C-acyltransferase, EC 2.3.1.16, 2.3.1.9
   CoA + 7-Methyl-3-oxo-6-octenoyl-CoA <-> Acetyl-CoA + 5-Methylhex-4-enoyl-CoA  (cytosol)
   Genes: CP094468_1_797

33. 3-methylcrotonyl-CoA:acetyl-CoA C-acyltransferase, EC 2.3.1.16, 2.3.1.9
   CoA + 5-Methyl-3-oxo-4-hexenoyl-CoA <-> H+ + Acetyl-CoA + Dimethylacryloyl-CoA  (cytosol)
   Genes: CP094468_1_797

34. Butanoate:CoA ligase (AMP-forming), EC 6.2.1.2, 6.2.1.3
   ATP + CoA + Butyrate -> PPi + H+ + AMP + Butyryl-CoA  (cytosol)
   Genes: CP094468_1_2030

35. Palmitate:CoA ligase (AMP-forming), EC 6.2.1.2, 6.2.1.3
   ATP + CoA + Palmitate -> PPi + H+ + AMP + Palmitoyl-CoA  (cytosol)
   Genes: CP094468_1_2030

36. Palmitoyl-CoA:oxygen 2-oxidoreductase, EC 1.3.8.7
   H+ + FAD + Palmitoyl-CoA -> FADH2 + (2E)-Hexadecenoyl-CoA  (cytosol)
   Genes: CP094468_1_1902 or CP094468_1_800

37. (S)-3-Hydroxyhexadecanoyl-CoA hydro-lyase, EC 4.2.1.74
   (S)-3-Hydroxyhexadecanoyl-CoA <-> H2O + (2E)-Hexadecenoyl-CoA  (cytosol)

38. 2-Methylpropanoyl-CoA:oxygen 2,3-oxidoreductase, EC 1.3.8.1
   O2 + 2 Isobutyryl-CoA -> 2 H2O + 2 Methacrylyl-CoA  (cytosol)
   Genes: CP094468_1_1902 or CP094468_1_800

39. (S)-3-Hydroxyisobutyryl-CoA hydro-lyase, EC 4.2.1.150
   H2O + Methacrylyl-CoA <-> (S)-3-Hydroxyisobutyryl-CoA  (cytosol)

40. (S)-3-Hydroxybutanoyl-CoA hydro-lyase, EC 4.2.1.150
   (S)-3-Hydroxybutyryl-CoA <-> H2O + Crotonyl-CoA  (cytosol)
   Genes: CP094468_1_798

41. Butanoyl-CoA:oxygen 2-oxidoreductase, EC 1.3.8.1
   FADH2 + Crotonyl-CoA -> H+ + FAD + Butyryl-CoA  (cytosol)
   Genes: CP094468_1_1902 or CP094468_1_800

42. (3R)-3-Hydroxybutanoyl-CoA hydro-lyase, EC 4.2.1.150
   (R)-3-Hydroxybutanoyl-CoA <-> H2O + Crotonyl-CoA  (cytosol)
   Genes: CP094468_1_798

43. rxn03874, EC 4.2.1.150
   H2O + H+ + Crotonyl-CoA <-> 3-Hydroxybutanoyl-CoA  (cytosol)
   Genes: CP094468_1_798

44. 3-Hydroxypropionyl-CoA hydro-lyase, EC 4.2.1.116
   3-Hydroxypropanoyl-CoA <-> H2O + Acrylyl-CoA  (cytosol)

45. (S)-2-methylbutanoyl-CoA:oxygen 2,3-oxidoreductase, EC 1.3.8.1
   O2 + 2 2-Methylbutyryl-CoA -> 2 H2O + 2 Tiglyl-CoA  (cytosol)
   Genes: CP094468_1_1902 or CP094468_1_800

46. (2S,3S)-3-Hydroxy-2-methylbutanoyl-CoA hydro-liase, EC 4.2.1.150
   2-methyl-3-hydroxy-butyryl-CoA <-> H2O + Tiglyl-CoA  (cytosol)

47. 3-Methylbutanoyl-CoA:(acceptor) 2,3-oxidoreductase, EC 1.3.8.4
   H+ + FAD + Isovaleryl-CoA -> FADH2 + Dimethylacryloyl-CoA  (cytosol)
   Genes: CP094468_1_1902 or CP094468_1_800

48. (S)-3-Hydroxydodecanoyl-CoA hydro-lyase, EC 4.2.1.74
   (S)-3-Hydroxydodecanoyl-CoA <-> H2O + (2E)-Dodecenoyl-CoA  (cytosol)

49. Lauroyl-CoA:(acceptor) 2,3-oxidoreductase, EC 1.3.8.7
   H+ + FAD + Lauroyl-CoA <-> FADH2 + (2E)-Dodecenoyl-CoA  (cytosol)
   Genes: CP094468_1_1902 or CP094468_1_800

50. (S)-Hydroxydecanoyl-CoA hydro-lyase, EC 4.2.1.74
   (S)-Hydroxydecanoyl-CoA <-> H2O + (2E)-Decenoyl-CoA  (cytosol)

51. Decanoyl-CoA:(acceptor) 2,3-oxidoreductase, EC 1.3.8.7
   H+ + FAD + Decanoyl-CoA <-> FADH2 + (2E)-Decenoyl-CoA  (cytosol)
   Genes: CP094468_1_1902 or CP094468_1_800

52. (S)-Hydroxyoctanoyl-CoA hydro-lyase, EC 4.2.1.74
   (S)-Hydroxyoctanoyl-CoA <-> H2O + (2E)-Octenoyl-CoA  (cytosol)

53. Octanoyl-CoA:oxygen 2-oxidoreductase, EC 1.3.8.7
   H+ + FAD + Octanoyl-CoA <-> FADH2 + (2E)-Octenoyl-CoA  (cytosol)
   Genes: CP094468_1_1902 or CP094468_1_800

54. (S)-Hydroxyhexanoyl-CoA hydro-lyase, EC 4.2.1.74
   (S)-Hydroxyhexanoyl-CoA <-> H2O + (2E)-Hexenoyl-CoA  (cytosol)

55. Hexanoyl-CoA:(acceptor) 2,3-oxidoreductase, EC 1.3.8.1
   H+ + FAD + Hexanoyl-CoA <-> FADH2 + (2E)-Hexenoyl-CoA  (cytosol)
   Genes: CP094468_1_1902 or CP094468_1_800

56. 3alpha,7alpha,24-trihydroxy-5beta-cholestanoyl-CoA:NAD+ oxidoreductase, EC 1.1.1.35
   NAD + 3alpha,7alpha,24-Trihydroxy-5beta-cholestanoyl-CoA <-> H+ + NADH + 3alpha,7alpha-Dihydroxy-5beta-24-oxocholestanoyl-CoA  (cytosol)
   Genes: CP094468_1_799

57. acetyl-CoA C-acyltransferase, putative / 3-ketoacyl-CoA thiolase, putative, EC 2.3.1.16, 2.3.1.9
   CoA + 3alpha,7alpha-Dihydroxy-5beta-24-oxocholestanoyl-CoA -> Propionyl-CoA + Chenodeoxyglycocholoyl-CoA  (cytosol)
   Genes: CP094468_1_797

58. Propanoyl-CoA:(acceptor) 2,3-oxidoreductase, EC 1.3.8.1
   2 H+ + FAD + Propionyl-CoA -> Acrylyl-CoA + FADH2  (cytosol)
   Genes: CP094468_1_1902 or CP094468_1_800

59. Propanoyl-CoA:(acceptor) 2,3-oxidoreductase, EC 1.3.8.7
   2 H+ + Propionyl-CoA + Electron-transferring flavoprotein -> Acrylyl-CoA + Reduced electron-transferring flavoprotein  (cytosol)
   Genes: CP094468_1_1902 or CP094468_1_800

60. 3alpha,7alpha,12alpha,24-tetrahydroxy-5beta-cholestanoyl-CoA:NAD+ oxidoreductase, EC 1.1.1.35
   NAD + 3alpha,7alpha,12alpha,24-Tetrahydroxy-5beta-cholestanoyl-CoA <-> H+ + NADH + 3alpha,7alpha,12alpha-Trihydroxy-5beta-24-oxocholestanoyl-CoA  (cytosol)
   Genes: CP094468_1_799

61. 3alpha,7alpha,12alpha,24-tetrahydroxy-5beta-cholestanoyl-CoA:NAD+ oxidoreductase, EC 1.1.1.35
   NAD + (24R,25R)-3alpha,7alpha,12alpha,24-Tetrahydroxy-5beta-cholestan-26- oyl-CoA <-> H+ + NADH + 3alpha,7alpha,12alpha-Trihydroxy-5beta-24-oxocholestanoyl-CoA  (cytosol)
   Genes: CP094468_1_799

62. (3S)-3-Hydroxyacyl-CoA:NAD+ oxidoreductase, EC 1.1.1.35
   NAD + (Hydroxymethylphenyl)succinyl-CoA <-> H+ + NADH + Benzoylsuccinyl-CoA  (cytosol)
   Genes: CP094468_1_799

63. (S)-3-hydroxyacyl-CoA:NAD+ oxidoreductase, EC 1.1.1.35
   H+ + NADH + 3-Oxoadipyl-CoA -> NAD + (3S)-3-Hydroxyadipyl-CoA  (cytosol)
   Genes: CP094468_1_799

64. FACOAL140(ISO), EC 6.2.1.2, 6.2.1.3
   ATP + CoA + fa1 -> PPi + AMP + fa1coa  (cytosol)
   Genes: CP094468_1_2030

65. FACOAL150(anteiso), EC 6.2.1.2, 6.2.1.3
   ATP + CoA + fa4 -> PPi + AMP + fa4coa  (cytosol)
   Genes: CP094468_1_2030

66. FACOAL150(ISO), EC 6.2.1.2, 6.2.1.3
   ATP + CoA + fa3 -> PPi + AMP + fa3coa  (cytosol)
   Genes: CP094468_1_2030

67. FACOAL160(ISO), EC 6.2.1.2, 6.2.1.3
   ATP + CoA + fa6 -> PPi + AMP + fa6coa  (cytosol)
   Genes: CP094468_1_2030

68. FACOAL170(anteiso), EC 6.2.1.2, 6.2.1.3
   ATP + CoA + fa12 -> PPi + AMP + fa12coa  (cytosol)
   Genes: CP094468_1_2030

69. FACOAL170(ISO), EC 6.2.1.2, 6.2.1.3
   ATP + CoA + fa11 -> PPi + AMP + fa11coa  (cytosol)
   Genes: CP094468_1_2030

70. acyl-coenzyme A ligase, EC 6.2.1.2, 6.2.1.3
   ATP + CoA + Myristic acid -> PPi + H+ + AMP + Myristoyl-CoA  (cytosol)
   Genes: CP094468_1_2030

71. (3S)-3-Hydroxyacyl-CoA hydro-lyase, EC 4.2.1.74
   (S)-3-Hydroxyacyl-CoA <-> H2O + trans-2-Enoyl-CoA  (cytosol)

72. rxn07679, EC 4.2.1.74
   3-Hydroxy-OPC8-CoA <-> H2O + trans-2-Enoyl-OPC8-CoA  (cytosol)

73. rxn07683, EC 4.2.1.74
   3-Hydroxy-OPC6-CoA <-> H2O + trans-2-Enoyl-OPC6-CoA  (cytosol)

74. rxn07687, EC 4.2.1.74
   3-Hydroxy-OPC4-CoA <-> H2O + trans-2-Enoyl-OPC4-CoA  (cytosol)

75. 3-hydroxy-5-methylhex-4-enoyl-CoA:NAD+ oxidoreductase, EC 1.1.1.35
   NAD + 3-Hydroxy-5-methylhex-4-enoyl-CoA <-> H+ + NADH + 5-Methyl-3-oxo-4-hexenoyl-CoA  (cytosol)
   Genes: CP094468_1_799

76. fatty-acid-CoA ligase (decanoate transport via vectoral Co-A coupling), EC 6.2.1.2, 6.2.1.3
   ATP [cytosol] + CoA [cytosol] + H+ [extracellular space] + Decanoate [extracellular space] -> PPi [cytosol] + 2 H+ [cytosol] + AMP [cytosol] + Decanoyl-CoA [cytosol]
   Genes: CP094468_1_2030

77. fatty-acid-CoA ligase (dodecanoate transport via vectoral Co-A coupling), EC 6.2.1.2, 6.2.1.3
   ATP [cytosol] + CoA [cytosol] + H+ [extracellular space] + ddca [extracellular space] -> PPi [cytosol] + 2 H+ [cytosol] + AMP [cytosol] + Lauroyl-CoA [cytosol]
   Genes: CP094468_1_2030

78. fatty-acid-CoA ligase (tetradecanoate transport via vectoral Co-A coupling), EC 6.2.1.2, 6.2.1.3
   ATP [cytosol] + CoA [cytosol] + H+ [extracellular space] + Myristic acid [extracellular space] -> PPi [cytosol] + 2 H+ [cytosol] + AMP [cytosol] + Myristoyl-CoA [cytosol]
   Genes: CP094468_1_2030

79. fatty-acid-CoA ligase (tetradecenoate transport via vectoral Co-A coupling), EC 6.2.1.2, 6.2.1.3
   ATP [cytosol] + CoA [cytosol] + H+ [extracellular space] + tetradecenoate [extracellular space] -> PPi [cytosol] + H+ [cytosol] + AMP [cytosol] + Tetradecenoyl-CoA [cytosol]
   Genes: CP094468_1_2030

80. fatty-acid-CoA ligase (hexadecanoate transport via vectoral Co-A coupling), EC 6.2.1.2, 6.2.1.3
   ATP [cytosol] + CoA [cytosol] + H+ [extracellular space] + Palmitate [extracellular space] -> PPi [cytosol] + 2 H+ [cytosol] + AMP [cytosol] + Palmitoyl-CoA [cytosol]
   Genes: CP094468_1_2030

81. fatty-acid-CoA ligase (hexadecenoate transport via vectoral Co-A coupling), EC 6.2.1.2, 6.2.1.3
   ATP [cytosol] + CoA [cytosol] + H+ [extracellular space] + hexadecenoate [extracellular space] -> PPi [cytosol] + H+ [cytosol] + AMP [cytosol] + Hexadecenoyl-CoA [cytosol]
   Genes: CP094468_1_2030

82. fatty-acid-CoA ligase (octadecanoate transport via vectoral Co-A coupling), EC 6.2.1.2, 6.2.1.3
   ATP [cytosol] + CoA [cytosol] + H+ [extracellular space] + ocdca [extracellular space] -> PPi [cytosol] + 2 H+ [cytosol] + AMP [cytosol] + strcoa [cytosol]
   Genes: CP094468_1_2030

83. acyl-CoA dehydrogenase (octadecanoyl-CoA), EC 1.3.8.7
   2 H+ + FAD + strcoa -> FADH2 + (2E)-Octadecenoyl-CoA  (cytosol)
   Genes: CP094468_1_1902 or CP094468_1_800

84. fatty-acid-CoA ligase (octadecenoate transport via vectoral Co-A coupling), EC 6.2.1.2, 6.2.1.3
   ATP [cytosol] + CoA [cytosol] + H+ [extracellular space] + octadecenoate [extracellular space] -> PPi [cytosol] + H+ [cytosol] + AMP [cytosol] + Octadecenoyl-CoA [cytosol]
   Genes: CP094468_1_2030

85. fatty-acid-CoA ligase (hexanoate transport via vectoral Co-A coupling), EC 6.2.1.2, 6.2.1.3
   ATP [cytosol] + CoA [cytosol] + H+ [extracellular space] + Hexanoate [extracellular space] -> PPi [cytosol] + 2 H+ [cytosol] + AMP [cytosol] + Hexanoyl-CoA [cytosol]
   Genes: CP094468_1_2030

86. fatty-acid-CoA ligase (octanoate transport via vectoral Co-A coupling), EC 6.2.1.2, 6.2.1.3
   ATP [cytosol] + CoA [cytosol] + H+ [extracellular space] + octanoate [extracellular space] -> PPi [cytosol] + 2 H+ [cytosol] + AMP [cytosol] + Octanoyl-CoA [cytosol]
   Genes: CP094468_1_2030

87. 3-hydroxyacyl-CoA dehydrogenase (3-oxooctadecanoyl-CoA), EC 1.1.1.35
   NAD + (S)-3-Hydroxyoctadecanoyl-CoA -> H+ + NADH + 3-Oxostearoyl-CoA  (cytosol)
   Genes: CP094468_1_799

88. 3-ketoacyl-CoA thiolase, EC 2.3.1.16, 2.3.1.9
   CoA + 3-Oxostearoyl-CoA -> H+ + Acetyl-CoA + Palmitoyl-CoA  (cytosol)
   Genes: CP094468_1_797

89. octanoyl-CoA ligase, EC 6.2.1.2, 6.2.1.3
   ATP + CoA + octanoate -> PPi + H+ + AMP + Octanoyl-CoA  (cytosol)
   Genes: CP094468_1_2030

90. fatty-acid--CoA ligase (octadecynoate), EC 6.2.1.2, 6.2.1.3
   ATP + CoA + octadecynoate -> PPi + AMP + Octadecynoyl-CoA  (cytosol)
   Genes: CP094468_1_2030

91. acyl-coenzyme A ligase, EC 6.2.1.2, 6.2.1.3
   ATP + CoA + ocdca -> PPi + H+ + AMP + strcoa  (cytosol)
   Genes: CP094468_1_2030

92. acyl-coenzyme A ligase, EC 6.2.1.2, 6.2.1.3
   ATP + CoA + ddca -> PPi + H+ + AMP + Lauroyl-CoA  (cytosol)
   Genes: CP094468_1_2030

93. fatty-acid--CoA ligase (decanoate), peroxisomal, EC 6.2.1.2, 6.2.1.3
   ATP + CoA + Decanoate -> PPi + H+ + AMP + Decanoyl-CoA  (cytosol)
   Genes: CP094468_1_2030

94. fatty-acid--CoA ligase (Iso-C16:1), EC 6.2.1.2, 6.2.1.3
   ATP + CoA + Fatty acid (Iso-C16:1) <-> PPi + H+ + AMP + Iso-C16:1 CoA  (cytosol)
   Genes: CP094468_1_2030

95. fatty-acid--CoA ligase (anteiso-C17:1), EC 6.2.1.2, 6.2.1.3
   ATP + CoA + Fatty acid (Anteiso-C17:1) <-> PPi + H+ + AMP + Anteiso-C17:1 CoA  (cytosol)
   Genes: CP094468_1_2030

96. fatty-acid--CoA ligase (Iso-C17:1), EC 6.2.1.2, 6.2.1.3
   ATP + CoA + Fatty acid (Iso-C17:1) <-> PPi + H+ + AMP + Iso-C17:1 CoA  (cytosol)
   Genes: CP094468_1_2030

97. fatty-acid--CoA ligase (Iso-C14:0), EC 6.2.1.2, 6.2.1.3
   ATP + CoA + fa1 -> PPi + AMP + Iso-C14:0 CoA  (cytosol)
   Genes: CP094468_1_2030

98. fatty-acid--CoA ligase (anteiso-C15:0), EC 6.2.1.2, 6.2.1.3
   ATP + CoA + fa4 -> PPi + AMP + Anteiso-C15:0 CoA  (cytosol)
   Genes: CP094468_1_2030

99. fatty-acid--CoA ligase (Iso-C15:0), EC 6.2.1.2, 6.2.1.3
   ATP + CoA + fa3 -> PPi + AMP + Iso-C15:0 CoA  (cytosol)
   Genes: CP094468_1_2030

100. fatty-acid--CoA ligase (Iso-C16:0), EC 6.2.1.2, 6.2.1.3
   ATP + CoA + fa6 -> PPi + AMP + Iso-C16:0 CoA  (cytosol)
   Genes: CP094468_1_2030

101. fatty-acid--CoA ligase (Iso-C17:0), EC 6.2.1.2, 6.2.1.3
   ATP + CoA + fa11 -> PPi + AMP + Iso-C17:0 CoA  (cytosol)
   Genes: CP094468_1_2030

102. acyl coa transferase (c18:1(c9)), EC 6.2.1.2, 6.2.1.3
   ATP + CoA + Oleate -> PPi + H+ + AMP + cis-octadec-9-enoyl-coa  (cytosol)
   Genes: CP094468_1_2030

103. 3-Hydroxy-2-methylpropanoate:NAD+ oxidoreductase, EC 1.1.1.35
   NAD + (2R)-3-hydroxy-2-methylpropanoate <-> H+ + NADH + (2S)-2-methyl-3-oxopropanoate  (cytosol)
   Genes: CP094468_1_799